One subsystem of AGORA2 Enterococcus faecium UAA724, a genome-scale metabolic model of Enterococcus faecium UAA724, version 2.01: 7 reactions and 3 genes.

1. arabinotriose arabinosidase, EC 3.2.1.55
   Arabinotriose + 2 H2O → 3 L-arabinose  (extracellular space)
   Genes: SKI_RS14080 or SKI_RS14055
   MetaNetX MNXR80461

2. a-galactosidase (melibiose), EC 3.2.1.22
   H2O + Melibiose → D-Galactose + D-glucose  (cytosol)
   Genes: SKI_RS08565
   MetaNetX MNXR93706

3. a-galactosidase (stachyose), EC 3.2.1.22
   H2O + Stachyose ⇌ D-Galactose + Raffinose  (cytosol)
   Genes: SKI_RS08565
   MetaNetX MNXR35877

4. Raffinose galactohydrolase, EC 3.2.1.22
   H2O + Raffinose → D-Galactose + Sucrose  (cytosol)
   Genes: SKI_RS08565
   MetaNetX MNXR32322

5. Beta-2-1 fructan degradation, extracellular, EC 3.2.1.65
   2 H2O + Kestose (2 fru, 1 glc inulin-type fructo-oligosaccharide) → 2 D-Fructose + D-glucose  (extracellular space)

6. Beta-2-1 fructan degradation, extracellular, EC 3.2.1.65
   4 H2O + Kestopentaose (4 fru, 1 glc inulin-type fructo-oligosaccharide) → 4 D-Fructose + D-glucose  (extracellular space)

7. Beta-2-1 fructan degradation, extracellular, EC 3.2.1.65
   3 H2O + Kestotetraose (3 fru, 1 glc inulin-type fructo-oligosaccharide) → 3 D-Fructose + D-glucose  (extracellular space)

Subsystem: Plant polysaccharide degradation